A KEGG organism pathway
Organism: Protaetiibacter larvae (Prokaryotes > Bacteria > Actinomycetota > Protaetiibacter)
Genes are placed on KEGG's reference pathway by orthology. The organism may not use every step.

Reaction sequence 1 (genes listed for only part of it)
(1) Palmitoyl-CoA => trans-Hexadec-2-enoyl-CoA. Palmitoyl-CoA + FAD <=> trans-Hexadec-2-enoyl-CoA + FADH2 (R01279, EC 1.3.3.6). Catalysed by acyl-CoA oxidase: FLP23_03515.
(2) trans-Hexadec-2-enoyl-CoA <=> (S)-3-Hydroxyhexadecanoyl-CoA. Reaction R04738. No gene is listed for this step.
(3) (S)-3-Hydroxyhexadecanoyl-CoA <=> 3-Oxopalmitoyl-CoA. (S)-3-Hydroxyhexadecanoyl-CoA + NAD+ <=> 3-Oxopalmitoyl-CoA + NADH + H+ (R04737, EC 1.1.1.35). Catalysed by 3-hydroxyacyl-CoA dehydrogenase: FLP23_11410.
(4) 3-Oxopalmitoyl-CoA <=> Tetradecanoyl-CoA + Acetyl-CoA. Tetradecanoyl-CoA + Acetyl-CoA <=> CoA + 3-Oxopalmitoyl-CoA (R03991, EC 2.3.1.16). Catalysed by acetyl-CoA acyltransferase: FLP23_09210.
(5) Tetradecanoyl-CoA => trans-Tetradec-2-enoyl-CoA. Tetradecanoyl-CoA + FAD <=> trans-Tetradec-2-enoyl-CoA + FADH2 (R03990, EC 1.3.3.6). Catalysed by acyl-CoA oxidase: FLP23_03515.
(6) trans-Tetradec-2-enoyl-CoA <=> (S)-3-Hydroxytetradecanoyl-CoA. Reaction R04740. No gene is listed for this step.
(7) (S)-3-Hydroxytetradecanoyl-CoA <=> 3-Oxotetradecanoyl-CoA. (S)-3-Hydroxytetradecanoyl-CoA + NAD+ <=> 3-Oxotetradecanoyl-CoA + NADH (R04739, EC 1.1.1.35). Catalysed by 3-hydroxyacyl-CoA dehydrogenase: FLP23_11410.
(8) 3-Oxotetradecanoyl-CoA <=> Lauroyl-CoA + Acetyl-CoA. Lauroyl-CoA + Acetyl-CoA <=> CoA + 3-Oxotetradecanoyl-CoA (R03858, EC 2.3.1.16). Catalysed by acetyl-CoA acyltransferase: FLP23_09210.
(9) Lauroyl-CoA => 2-trans-Dodecenoyl-CoA. Lauroyl-CoA + FAD <=> 2-trans-Dodecenoyl-CoA + FADH2 (R03857, EC 1.3.3.6). Catalysed by acyl-CoA oxidase: FLP23_03515.
(10) 2-trans-Dodecenoyl-CoA <=> (S)-3-Hydroxydodecanoyl-CoA. Reaction R04170. No gene is listed for this step.
(11) (S)-3-Hydroxydodecanoyl-CoA <=> 3-Oxododecanoyl-CoA. (S)-3-Hydroxydodecanoyl-CoA + NAD+ <=> 3-Oxododecanoyl-CoA + NADH + H+ (R04741, EC 1.1.1.35). Catalysed by 3-hydroxyacyl-CoA dehydrogenase: FLP23_11410.
(12) 3-Oxododecanoyl-CoA <=> Decanoyl-CoA + Acetyl-CoA. Decanoyl-CoA + Acetyl-CoA <=> CoA + 3-Oxododecanoyl-CoA (R04742, EC 2.3.1.16). Catalysed by acetyl-CoA acyltransferase: FLP23_09210.
(13) Decanoyl-CoA => trans-Dec-2-enoyl-CoA. Decanoyl-CoA + FAD <=> trans-Dec-2-enoyl-CoA + FADH2 (R04754, EC 1.3.3.6). Catalysed by acyl-CoA oxidase: FLP23_03515.
(14) trans-Dec-2-enoyl-CoA <=> (S)-Hydroxydecanoyl-CoA. Reaction R04744. No gene is listed for this step.
(15) (S)-Hydroxydecanoyl-CoA <=> 3-Oxodecanoyl-CoA. (S)-Hydroxydecanoyl-CoA + NAD+ <=> 3-Oxodecanoyl-CoA + NADH + H+ (R04743, EC 1.1.1.35). Catalysed by 3-hydroxyacyl-CoA dehydrogenase: FLP23_11410.
(16) 3-Oxodecanoyl-CoA <=> Octanoyl-CoA + Acetyl-CoA. Octanoyl-CoA + Acetyl-CoA <=> CoA + 3-Oxodecanoyl-CoA (R03778, EC 2.3.1.16). Catalysed by acetyl-CoA acyltransferase: FLP23_09210.
(17) Octanoyl-CoA => trans-Oct-2-enoyl-CoA. Octanoyl-CoA + FAD <=> trans-Oct-2-enoyl-CoA + FADH2 (R03777, EC 1.3.3.6). Catalysed by acyl-CoA oxidase: FLP23_03515.
(18) trans-Oct-2-enoyl-CoA <=> (S)-3-Hydroxyoctanoyl-CoA. Reaction R04746. No gene is listed for this step.
(19) (S)-3-Hydroxyoctanoyl-CoA <=> 3-Oxooctanoyl-CoA. (S)-3-Hydroxyoctanoyl-CoA + NAD+ <=> 3-Oxooctanoyl-CoA + NADH + H+ (R04745, EC 1.1.1.35). Catalysed by 3-hydroxyacyl-CoA dehydrogenase: FLP23_11410.
(20) 3-Oxooctanoyl-CoA <=> Hexanoyl-CoA + Acetyl-CoA. Hexanoyl-CoA + Acetyl-CoA <=> CoA + 3-Oxooctanoyl-CoA (R04747, EC 2.3.1.16). Catalysed by acetyl-CoA acyltransferase: FLP23_09210.
(21) Hexanoyl-CoA => trans-Hex-2-enoyl-CoA. Hexanoyl-CoA + FAD <=> trans-Hex-2-enoyl-CoA + FADH2 (R04751, EC 1.3.3.6). Catalysed by acyl-CoA oxidase: FLP23_03515.
(22) trans-Hex-2-enoyl-CoA <=> (S)-Hydroxyhexanoyl-CoA. Reaction R04749. No gene is listed for this step.
(23) (S)-Hydroxyhexanoyl-CoA <=> 3-Oxohexanoyl-CoA. (S)-Hydroxyhexanoyl-CoA + NAD+ <=> 3-Oxohexanoyl-CoA + NADH + H+ (R04748, EC 1.1.1.35). Catalysed by 3-hydroxyacyl-CoA dehydrogenase: FLP23_11410.
(24) 3-Oxohexanoyl-CoA <=> Butanoyl-CoA + Acetyl-CoA. Acetyl-CoA + Butanoyl-CoA <=> CoA + 3-Oxohexanoyl-CoA (R01177, EC 2.3.1.16). Catalysed by acetyl-CoA acyltransferase: FLP23_09210.
(25) Butanoyl-CoA <=> Crotonoyl-CoA. Butanoyl-CoA + FAD <=> FADH2 + Crotonoyl-CoA (R01175, EC 1.3.3.6). Catalysed by acyl-CoA oxidase: FLP23_03515.
(26) Crotonoyl-CoA <=> (S)-3-Hydroxybutanoyl-CoA. Reaction R03026. No gene is listed for this step.
(27) (S)-3-Hydroxybutanoyl-CoA <=> Acetoacetyl-CoA. (S)-3-Hydroxybutanoyl-CoA + NAD+ <=> Acetoacetyl-CoA + NADH + H+ (R01975, EC 1.1.1.35). Catalysed by 3-hydroxyacyl-CoA dehydrogenase: FLP23_11410.
(28) Acetoacetyl-CoA <=> Acetyl-CoA. 2 Acetyl-CoA <=> CoA + Acetoacetyl-CoA (R00238, EC 2.3.1.16). Catalysed by acetyl-CoA acyltransferase: FLP23_09210.

Reaction sequence 2 (genes listed for only part of it)
(1) Acetyl-CoA => Malonyl-CoA. ATP + Acetyl-CoA + HCO3- <=> ADP + Orthophosphate + Malonyl-CoA (R00742, EC 6.4.1.2). Catalysed by acetyl-CoA/propionyl-CoA/long-chain acyl-CoA carboxylase, biotin carboxylase, biotin carboxyl carrier protein: FLP23_00585.
(2) Malonyl-CoA => Malonyl-[acyl-carrier protein]. Malonyl-CoA + Acyl-carrier protein <=> CoA + Malonyl-[acyl-carrier protein] (R01626, EC 2.3.1.39). Catalysed by [acyl-carrier-protein] S-malonyltransferase: FLP23_09480.
(3) From the substrate of step 1: Acetyl-CoA => Acetyl-[acyl-carrier protein]. Reaction R01624. No gene is listed for this step.
(4) Acetyl-[acyl-carrier protein] + Malonyl-[acyl-carrier protein] => Acetoacetyl-[acp]. Acetyl-[acyl-carrier protein] + Malonyl-[acyl-carrier protein] <=> Acetoacetyl-[acp] + CO2 + Acyl-carrier protein (R04355, EC 2.3.1.179). Catalysed by 3-oxoacyl-[acyl-carrier-protein] synthase II: fabF (FLP23_09495).
- Alternative to steps 3-4: Acetyl-CoA + Malonyl-[acyl-carrier protein] => Acetoacetyl-[acp]. Acetyl-CoA + Malonyl-[acyl-carrier protein] <=> Acetoacetyl-[acp] + CoA + CO2 (R10707, EC 2.3.1.180). Catalysed by 3-oxoacyl-[acyl-carrier-protein] synthase III: FLP23_09485.

Further reactions
- Acetoacetyl-[acp] => (3R)-3-Hydroxybutanoyl-[acyl-carrier protein]. (3R)-3-Hydroxybutanoyl-[acyl-carrier protein] + NADP+ <=> Acetoacetyl-[acp] + NADPH + H+ (R04533, EC 1.1.1.100). Catalysed by 3-oxoacyl-[acyl-carrier protein] reductase: FLP23_04950, FLP23_06415, FLP23_08600.
- Butyryl-[acp] + Malonyl-[acyl-carrier protein] => 3-Oxohexanoyl-[acp]. Butyryl-[acp] + Malonyl-[acyl-carrier protein] <=> 3-Oxohexanoyl-[acp] + CO2 + Acyl-carrier protein (R04952, EC 2.3.1.179). Catalysed by 3-oxoacyl-[acyl-carrier-protein] synthase II: fabF.
- 3-Oxohexanoyl-[acp] => (3R)-3-Hydroxyhexanoyl-[acyl-carrier protein]. (3R)-3-Hydroxyhexanoyl-[acyl-carrier protein] + NADP+ <=> 3-Oxohexanoyl-[acp] + NADPH + H+ (R04953, EC 1.1.1.100). Catalysed by 3-oxoacyl-[acyl-carrier protein] reductase: FLP23_04950, FLP23_06415, FLP23_08600.
- Hexanoyl-[acp] + Malonyl-[acyl-carrier protein] => 3-Oxooctanoyl-[acp]. Hexanoyl-[acp] + Malonyl-[acyl-carrier protein] <=> 3-Oxooctanoyl-[acp] + CO2 + Acyl-carrier protein (R04957, EC 2.3.1.179). Catalysed by 3-oxoacyl-[acyl-carrier-protein] synthase II: fabF.
- 3-Oxooctanoyl-[acp] => (3R)-3-Hydroxyoctanoyl-[acyl-carrier protein]. (3R)-3-Hydroxyoctanoyl-[acyl-carrier protein] + NADP+ <=> 3-Oxooctanoyl-[acp] + NADPH + H+ (R04536, EC 1.1.1.100). Catalysed by 3-oxoacyl-[acyl-carrier protein] reductase: FLP23_04950, FLP23_06415, FLP23_08600.
- Octanoyl-[acp] + Malonyl-[acyl-carrier protein] => 3-Oxodecanoyl-[acp]. Octanoyl-[acp] + Malonyl-[acyl-carrier protein] <=> 3-Oxodecanoyl-[acp] + CO2 + Acyl-carrier protein (R04960, EC 2.3.1.179). Catalysed by 3-oxoacyl-[acyl-carrier-protein] synthase II: fabF.
- 3-Oxodecanoyl-[acp] => (3R)-3-Hydroxydecanoyl-[acyl-carrier protein]. (3R)-3-Hydroxydecanoyl-[acyl-carrier protein] + NADP+ <=> 3-Oxodecanoyl-[acp] + NADPH (R04534, EC 1.1.1.100). Catalysed by 3-oxoacyl-[acyl-carrier protein] reductase: FLP23_04950, FLP23_06415, FLP23_08600.
- Decanoyl-[acp] + Malonyl-[acyl-carrier protein] => 3-Oxododecanoyl-[acp]. Decanoyl-[acp] + Malonyl-[acyl-carrier protein] <=> 3-Oxododecanoyl-[acp] + CO2 + Acyl-carrier protein (R04963, EC 2.3.1.179). Catalysed by 3-oxoacyl-[acyl-carrier-protein] synthase II: fabF.
- 3-Oxododecanoyl-[acp] => (3R)-3-Hydroxydodecanoyl-[acyl-carrier protein]. (3R)-3-Hydroxydodecanoyl-[acyl-carrier protein] + NADP+ <=> 3-Oxododecanoyl-[acp] + NADPH + H+ (R04964, EC 1.1.1.100). Catalysed by 3-oxoacyl-[acyl-carrier protein] reductase: FLP23_04950, FLP23_06415, FLP23_08600.
- Dodecanoyl-[acyl-carrier protein] + Malonyl-[acyl-carrier protein] => 3-Oxotetradecanoyl-[acp]. Dodecanoyl-[acyl-carrier protein] + Malonyl-[acyl-carrier protein] <=> 3-Oxotetradecanoyl-[acp] + CO2 + Acyl-carrier protein (R04726, EC 2.3.1.179). Catalysed by 3-oxoacyl-[acyl-carrier-protein] synthase II: fabF.
- 3-Oxotetradecanoyl-[acp] => (3R)-3-Hydroxytetradecanoyl-[acyl-carrier protein]. (3R)-3-Hydroxytetradecanoyl-[acyl-carrier protein] + NADP+ <=> 3-Oxotetradecanoyl-[acp] + NADPH + H+ (R04566, EC 1.1.1.100). Catalysed by 3-oxoacyl-[acyl-carrier protein] reductase: FLP23_04950, FLP23_06415, FLP23_08600.
- Tetradecanoyl-[acp] + Malonyl-[acyl-carrier protein] => 3-Oxohexadecanoyl-[acp]. Tetradecanoyl-[acp] + Malonyl-[acyl-carrier protein] <=> 3-Oxohexadecanoyl-[acp] + CO2 + Acyl-carrier protein (R04968, EC 2.3.1.179). Catalysed by 3-oxoacyl-[acyl-carrier-protein] synthase II: fabF.
- 3-Oxohexadecanoyl-[acp] => (3R)-3-Hydroxypalmitoyl-[acyl-carrier protein]. (3R)-3-Hydroxypalmitoyl-[acyl-carrier protein] + NADP+ <=> 3-Oxohexadecanoyl-[acp] + NADPH + H+ (R04543, EC 1.1.1.100). Catalysed by 3-oxoacyl-[acyl-carrier protein] reductase: FLP23_04950, FLP23_06415, FLP23_08600.
- (6Z,9Z,12Z,15Z,18Z,21Z)-Tetracosahexaenoyl-CoA => (2E,6Z,9Z,12Z,15Z,18Z,21Z)-Tetracosaheptaenoyl-CoA. (6Z,9Z,12Z,15Z,18Z,21Z)-Tetracosahexaenoyl-CoA + Oxygen <=> (2E,6Z,9Z,12Z,15Z,18Z,21Z)-Tetracosaheptaenoyl-CoA + Hydrogen peroxide (R07934, EC 1.3.3.6). Catalysed by acyl-CoA oxidase: FLP23_03515.
- (6Z,9Z,12Z,15Z,18Z)-Tetracosapentaenoyl-CoA => (2E,6Z,9Z,12Z,15Z,18Z)-Tetracosahexaenoyl-CoA. (6Z,9Z,12Z,15Z,18Z)-Tetracosapentaenoyl-CoA + Oxygen <=> (2E,6Z,9Z,12Z,15Z,18Z)-Tetracosahexaenoyl-CoA + Hydrogen peroxide (R07950, EC 1.3.3.6). Catalysed by acyl-CoA oxidase: FLP23_03515.
- Hexadecanoic acid => Palmitoyl-CoA. ATP + Hexadecanoic acid + CoA <=> AMP + Palmitoyl-CoA + Diphosphate (R01280, EC 6.2.1.3). Catalysed by long-chain-fatty-acid---CoA ligase: FLP23_02530, FLP23_08045.
- Hexadecanoyl-[acp] => 3-Oxostearoyl-[acp]. Hexadecanoyl-[acp] + Malonyl-[acyl-carrier protein] <=> 3-Oxostearoyl-[acp] + Acyl-carrier protein + CO2 (R07762, EC 2.3.1.179). Catalysed by 3-oxoacyl-[acyl-carrier-protein] synthase II: fabF.
- 3-Oxostearoyl-[acp] => (3R)-3-Hydroxyoctadecanoyl-[acyl-carrier protein]. 3-Oxostearoyl-[acp] + NADPH + H+ <=> (3R)-3-Hydroxyoctadecanoyl-[acyl-carrier protein] + NADP+ (R07763, EC 1.1.1.100). Catalysed by 3-oxoacyl-[acyl-carrier protein] reductase: FLP23_04950, FLP23_06415, FLP23_08600.

Name of this pathway: Fatty acid metabolism - Protaetiibacter larvae
KEGG pathway lyk01212
Class: Pathway map

Modules complete in this genome
- beta-Oxidation, acyl-CoA synthesis (M00086)
